EMBL GEMs Borreliella bissettii DN127: Nucleotide Metabolism
Organism: Borreliella bissettii DN127
3 reactions and 2 genes.
The model file names no subsystems; reactions are grouped by the subsystem or pathway that their identifiers have in BiGG, VMH, KEGG or MetaCyc, so a group may be only a fragment of its pathway.

1. Adenylate kinase (Inorganic triphosphate), EC 2.7.4.3
   AMP + Inorganic triphosphate <=> ADP + Diphosphate  (cytosol)
   Genes: WP_014023651.1

2. CMP deaminase, EC 3.5.4.12
   CMP + H+ + H2O => Ammonium + UMP  (cytosol)

3. CTP synthase  NH3, EC 6.3.4.2
   ATP + Ammonium + UTP => ADP + CTP + 2 H+ + Phosphate  (cytosol)
   Genes: WP_014023790.1